Path2Models BMID000000141341: Benzoxazinoid biosynthesis
Organism: Bordetella parapertussis (strain 12822 / ATCC BAA-587 / NCTC 13253)
1 reaction and 2 genes.
The model assigns no subsystems; reactions are grouped by the KEGG pathway of their KEGG reaction, so a group may be only a fragment of its pathway. Arrows are two-way because the pipeline did not curate directions.

1. (1S,2R)-1-C-(indol-3-yl)glycerol 3-phosphate D-glyceraldehyde-3-phosphate-lyase (MNXR5141_i), EC 4.1.2.8, 4.2.1.20
   indole + D-glyceraldehyde 3-phosphate <=> (1S,2R)-1-C-(indol-3-yl)glycerol 3-phosphate(2-)  (intracellular)
   Genes: BPP3322 or MetaCyc_BPP3322_MONOMER
   KEGG R02340

Genes: BPP3322, MetaCyc_BPP3322_MONOMER